A KEGG organism pathway
Organism: Podarcis muralis (common wall lizard) (Eukaryotes > Animals > Reptiles > Squamata) (part 13 of 13)
Projected from a reference pathway through KEGG orthologs, so not all of it need apply to this organism.

Further reactions
- Globo-H <=> Galactosylgloboside. GDP-L-fucose + Galactosylgloboside <=> GDP + Globo-H (R05968, EC 2.4.1.69). Catalysed by galactoside 2-L-fucosyltransferase 1/2: 114583227, 114583228, 114583229, 114583232, 114583233, 114583234.
- Sialyl-3-paragloboside <=> IV3NeuAc,III3Fuc-nLc4Cer. GDP-L-fucose + Sialyl-3-paragloboside <=> GDP + IV3NeuAc,III3Fuc-nLc4Cer (R06075, EC 2.4.1.-). Catalysed by galactoside alpha-1,3-fucosyltransferase 4: FUT4; galactoside alpha-1,3-fucosyltransferase 7: FUT7 (114589255).
- L-Allothreonine <=> Glycine. L-Allothreonine <=> Glycine + Acetaldehyde (R06171, EC 4.1.2.48). Catalysed by threonine aldolase: 114589265.
- Gal-TypeIIA glycolipid <=> Type IIIH glycolipid. GDP-L-fucose + Gal-TypeIIA glycolipid <=> GDP + Type IIIH glycolipid (R06031, EC 2.4.1.69). Catalysed by galactoside 2-L-fucosyltransferase 1/2: 114583227, 114583228, 114583229, 114583232, 114583233, 114583234.
- 20-HETE <=> Arachidonate. Arachidonate + [Reduced NADPH---hemoprotein reductase] + Oxygen <=> 20-HETE + [Oxidized NADPH---hemoprotein reductase] + H2O (R07041, EC 1.14.14.80). Catalysed by long-chain fatty acid omega-monooxygenase: CYP2U1 (114604198).
- 11H-14,15-EETA <=> 15(S)-HPETE. 15(S)-HPETE <=> 11H-14,15-EETA (R07043, EC 1.14.14.1). Catalysed by cytochrome P450 family 2 subfamily C: 114590635, 114590640, 114590645, 114590724, 114590725, 114590727, 114590728; cytochrome P450 family 2 subfamily J: 114598918, 114598919, 114598920, 114598921, 114598923, 114598924, 114598925.
- 15(S)-HPETE <=> (15S)-15-Hydroxy-5,8,11-cis-13-trans-eicosatetraenoate. 2 Glutathione + 15(S)-HPETE <=> Glutathione disulfide + (15S)-15-Hydroxy-5,8,11-cis-13-trans-eicosatetraenoate + H2O (R07035, EC 1.11.1.12). Catalysed by phospholipid-hydroperoxide glutathione peroxidase: GPX4.
- 15(S)-HPETE <=> 15H-11,12-EETA (R07042, EC 1.14.14.1). Catalysed by cytochrome P450 family 2 subfamily C: 114590635, 114590640, 114590645, 114590724, 114590725, 114590727, 114590728; cytochrome P450 family 2 subfamily J: 114598918, 114598919, 114598920, 114598921, 114598923, 114598924, 114598925.
- 15H-11,12-EETA <=> 11,12,15-THETA. 15H-11,12-EETA + H2O <=> 11,12,15-THETA (R07044, EC 1.14.14.1). Catalysed by cytochrome P450 family 2 subfamily J: 114598918, 114598919, 114598920, 114598921, 114598923, 114598924, 114598925.
- 11H-14,15-EETA <=> 11,14,15-THETA. 11H-14,15-EETA + H2O <=> 11,14,15-THETA (R07045, EC 1.14.14.1). Catalysed by cytochrome P450 family 2 subfamily J: 114598918, 114598919, 114598920, 114598921, 114598923, 114598924, 114598925.
- 19(S)-HETE <=> Arachidonate. Arachidonate + [Reduced NADPH---hemoprotein reductase] + Oxygen <=> 19(S)-HETE + [Oxidized NADPH---hemoprotein reductase] + H2O (R07046, EC 1.14.14.1, 1.14.14.80). Catalysed by cytochrome P450 family 2 subfamily J: 114598918, 114598919, 114598920, 114598921, 114598923, 114598924, 114598925; long-chain fatty acid omega-monooxygenase: CYP2U1.
- 9(10)-EpOME <=> Linoleate. Linoleate + Oxygen + NADPH + H+ <=> 9(10)-EpOME + NADP+ + H2O (R07055, EC 1.14.14.1). Catalysed by cytochrome P450 family 2 subfamily C: 114590635, 114590640, 114590645, 114590724, 114590725, 114590727, 114590728; cytochrome P450 family 2 subfamily J: 114598918, 114598919, 114598920, 114598921, 114598923, 114598924, 114598925; cytochrome P450 family 3 subfamily A: 114584054, 114584055, 114584056, 114584534.
- 12(13)-EpOME <=> Linoleate. Linoleate + Oxygen + NADPH + H+ <=> 12(13)-EpOME + NADP+ + H2O (R07056, EC 1.14.14.1). Catalysed by cytochrome P450 family 2 subfamily C: 114590635, 114590640, 114590645, 114590724, 114590725, 114590727, 114590728; cytochrome P450 family 2 subfamily J: 114598918, 114598919, 114598920, 114598921, 114598923, 114598924, 114598925; cytochrome P450 family 3 subfamily A: 114584054, 114584055, 114584056, 114584534.
- 1-(1-Alkenyl)-sn-glycero-3-phosphoethanolamine <=> O-1-Alk-1-enyl-2-acyl-sn-glycero-3-phosphoethanolamine. O-1-Alk-1-enyl-2-acyl-sn-glycero-3-phosphoethanolamine + H2O <=> 1-(1-Alkenyl)-sn-glycero-3-phosphoethanolamine + Carboxylate (R07379, EC 3.1.1.4). Catalysed by secretory phospholipase A2: PLA2G10, PROCA1, PLA2G3, PLA2G1B, 114595831, PLA2G12B, 114602319, 114602320, 114602934, 114602936, 114602953, PLA2G12A; phospholipase B1, membrane-associated: PLB1; cytosolic phospholipase A2: 114581922, 114582080, 114582346, 114582772, 114582942, 114584040, 114585925, 114588340, 114589436, 114594233, 114594260, 114594270, 114594287, PLA2G4F, PLA2G4A; HRAS-like suppressor 3: 114586303, 114586305.
- 1-(1-Alkenyl)-sn-glycero-3-phosphoethanolamine <=> 1-(1-Alkenyl)-sn-glycerol. 1-(1-Alkenyl)-sn-glycero-3-phosphoethanolamine + H2O <=> 1-(1-Alkenyl)-sn-glycerol + Ethanolamine phosphate (R07380, EC 3.1.4.-). Catalysed by ectonucleotide pyrophosphatase/phosphodiesterase family member 6: ENPP6 (114604498).
- 1-(1-Alkenyl)-sn-glycero-3-phosphoethanolamine <=> 1-(1-Alkenyl)-sn-glycero-3-phosphate. 1-(1-Alkenyl)-sn-glycero-3-phosphoethanolamine + H2O <=> 1-(1-Alkenyl)-sn-glycero-3-phosphate + Ethanolamine (R07388, EC 3.1.4.39). Catalysed by ectonucleotide pyrophosphatase/phosphodiesterase family member 2: ENPP2 (114600292); lysophospholipase D: GDPD3 (114582022), GDPD1 (114585570).
- 4-Fluoromuconolactone <=> 2-Maleylacetate. 4-Fluoromuconolactone + H2O <=> 2-Maleylacetate + Hydrofluoric acid (R08121, EC 3.1.1.45). Catalysed by carboxymethylenebutenolidase: 114600090, 114601028.
- 9-cis-Retinol <=> 9-cis-Retinal. 9-cis-Retinol + NAD+ <=> 9-cis-Retinal + NADH + H+ (R08382, EC 1.1.1.315). Catalysed by 11-cis-retinol dehydrogenase / 3alpha-hydroxysteroid dehydrogenase: RDH5.
- 9-cis-Retinal <=> 9-cis-Retinoic acid. 9-cis-Retinal + Oxygen + H2O <=> 9-cis-Retinoic acid + Hydrogen peroxide (R08384, EC 1.2.3.1). Catalysed by aldehyde oxidase: 114607773, AOX1.
- 9-cis-Retinal <=> 9-cis-Retinoic acid. 9-cis-Retinal + NAD+ + H2O <=> 9-cis-Retinoic acid + NADH + H+ (R08385, EC 1.2.1.36). Catalysed by retinal dehydrogenase: ALDH1A2, ALDH1A3, ALDH1A1.
- 9-cis-Retinol <=> 9-cis-Retinal. 9-cis-Retinol + NADP+ <=> 9-cis-Retinal + NADPH + H+ (R08383, EC 1.1.1.-). Catalysed by dehydrogenase/reductase SDR family member 4: 114581947; retinol dehydrogenase 12: 114594736, 114595334, 114595368.
- 5alpha-Pregnane-3,20-dione <=> Allopregnanolone. 5alpha-Pregnane-3,20-dione + NADPH + H+ <=> Allopregnanolone + NADP+ (R08957, EC 1.1.1.213). Catalysed by aldo-keto reductase family 1 member C3: 114590236, 114604979, 114604980, 114604981, 114605230, 114605592.
- Allopregnanolone <=> 5alpha-Pregnane-3alpha,17alpha-diol-20-one. Allopregnanolone + [Reduced NADPH---hemoprotein reductase] + Oxygen <=> 5alpha-Pregnane-3alpha,17alpha-diol-20-one + [Oxidized NADPH---hemoprotein reductase] + H2O (R13213, EC 1.14.14.19). Catalysed by steroid 17alpha-monooxygenase / 17alpha-hydroxyprogesterone deacetylase: CYP17A1.
- 5alpha-Pregnan-20alpha-ol-3-one <=> 5alpha-Pregnane-3alpha,20alpha-diol. 5alpha-Pregnan-20alpha-ol-3-one + NADPH + H+ <=> 5alpha-Pregnane-3alpha,20alpha-diol + NADP+ (R08960, EC 1.1.1.213). Catalysed by aldo-keto reductase family 1 member C3: 114590236, 114604979, 114604980, 114604981, 114605230, 114605592.
- N-Acetyl-D-galactosamine <=> N-Acetyl-alpha-D-galactosamine 1-phosphate. N-Acetyl-D-galactosamine + ATP <=> N-Acetyl-alpha-D-galactosamine 1-phosphate + ADP (R08967, EC 2.7.1.157). Catalysed by N-acetylgalactosamine kinase: GALK2 (114584994).
- Links Long-chain acyl-CoA and CoA. Long-chain acyl-CoA + H2O <=> Long-chain fatty acid + CoA (R09450, EC 3.1.2.2). Catalysed by acyl-coenzyme A thioesterase 1/2/4: 114594235, 114594511, 114594539; acyl-coenzyme A thioesterase THEM4: THEM4 (114586840); acyl-coenzyme A thioesterase 7: ACOT7; acyl-coenzyme A thioesterase MBLAC2: MBLAC2 (114606909).
- Prostaglandin F2alpha <=> Prostaglandin H2. Thioredoxin + Prostaglandin H2 <=> Thioredoxin disulfide + Prostaglandin F2alpha (R09506, EC 1.11.1.20). Catalysed by prostamide/prostaglandin F2alpha synthase: PRXL2B (114602569).
- FADH2 <=> FAD. FAD + NADPH + H+ <=> FADH2 + NADP+ (R09520, EC 1.5.1.30). Catalysed by biliverdin reductase / flavin reductase: BLVRB.
- Phosphatidylinositol-3,4,5-trisphosphate <=> 1-Phosphatidyl-1D-myo-inositol 3,4-bisphosphate. Phosphatidylinositol-3,4,5-trisphosphate + H2O <=> 1-Phosphatidyl-1D-myo-inositol 3,4-bisphosphate + Orthophosphate (R09827, EC 3.1.3.36, 3.1.3.86). Catalysed by inositol polyphosphate 5-phosphatase INPP5B/F: OCRL, INPP5B; phosphatidylinositol-3,4,5-trisphosphate 5-phosphatase 1: INPP5D (114597655); phosphatidylinositol-3,4,5-trisphosphate 5-phosphatase 2: INPPL1 (114595500); inositol polyphosphate 5-phosphatase INPP5E: INPP5E; synaptojanin: SYNJ2, SYNJ1.
- Leukotriene C4 <=> Leukotriene D4. Leukotriene C4 + H2O <=> Leukotriene D4 + L-Glutamate (R09875, EC 3.4.19.14). Catalysed by gamma-glutamyltranspeptidase / glutathione hydrolase / leukotriene-C4 hydrolase: GGT1, GGT5.
- 2,3-Epoxymenaquinone <=> Menaquinol. 2,3-Epoxymenaquinone + Gla protein + H2O <=> Menaquinol + Gla protein precursor + CO2 + Oxygen (R09991, EC 4.1.1.90). Catalysed by vitamin K-dependent gamma-carboxylase: GGCX.
- 2,3-Epoxymenaquinone <=> Menaquinone. 2,3-Epoxymenaquinone + Dithiothreitol <=> Menaquinone + Oxidized dithiothreitol + H2O (R09992, EC 1.17.4.4). Catalysed by vitamin-K-epoxide reductase (warfarin-sensitive): VKORC1, 114582863, VKORC1L1.
- Linamarin <=> Acetone cyanohydrin. Linamarin + H2O <=> Acetone cyanohydrin + beta-D-Glucose (R10040, EC 3.2.1.21). Catalysed by beta-glucosidase: 114601627; beta-glucosidase: 114604044.
- N-Acetylaspartylglutamylglutamate <=> N-Acetylaspartylglutamate. N-Acetylaspartylglutamylglutamate + H2O <=> N-Acetylaspartylglutamate + L-Glutamate (R10688, EC 3.4.17.21). Catalysed by glutamate carboxypeptidase II (folate hydrolase 1): FOLH1B (114595614).
- N-Acetylaspartylglutamate <=> N-Acetyl-L-aspartate. ATP + N-Acetyl-L-aspartate + L-Glutamate <=> ADP + Orthophosphate + N-Acetylaspartylglutamate (R10678, EC 6.3.2.41). Catalysed by beta-citrylglutamate/N-acetylaspartylglutamate synthase: RIMKLB.
- N-Acetylaspartylglutamate <=> N-Acetyl-L-aspartate. N-Acetylaspartylglutamate + H2O <=> N-Acetyl-L-aspartate + L-Glutamate (R10687, EC 3.4.17.21). Catalysed by glutamate carboxypeptidase II (folate hydrolase 1): FOLH1B.
- Very-long-chain (3R)-3-hydroxyacyl-CoA <=> Very-long-chain 3-oxoacyl-CoA. Very-long-chain (3R)-3-hydroxyacyl-CoA + NADP+ <=> Very-long-chain 3-oxoacyl-CoA + NADPH + H+ (R10826, EC 1.1.1.330). Catalysed by 17beta-estradiol 17-dehydrogenase / very-long-chain 3-oxoacyl-CoA reductase: HSD17B12.
- Very-long-chain (3R)-3-hydroxyacyl-CoA <=> Very-long-chain trans-2,3-dehydroacyl-CoA. Very-long-chain (3R)-3-hydroxyacyl-CoA <=> Very-long-chain trans-2,3-dehydroacyl-CoA + H2O (R10827, EC 4.2.1.134). Catalysed by very-long-chain (3R)-3-hydroxyacyl-CoA dehydratase: HACD3 (114583977), HACD4 (114588060), HACD2 (114603918), HACD1 (114607771).
- 1-Phosphatidyl-1D-myo-inositol 3,5-bisphosphate <=> 1-Phosphatidyl-1D-myo-inositol 5-phosphate. 1-Phosphatidyl-1D-myo-inositol 3,5-bisphosphate + H2O <=> 1-Phosphatidyl-1D-myo-inositol 5-phosphate + Orthophosphate (R10928, EC 3.1.3.95). Catalysed by myotubularin: MTM1; myotubularin-related protein 1/2: MTMR1 (114588826), MTMR2 (114595646); myotubularin-related protein 3/4: MTMR4 (114585500), MTMR3 (114586128); myotubularin-related protein 6/7/8: MTMR8 (114588777), MTMR6 (114595740), MTMR7 (114604603); myotubularin-related protein 14: MTMR14 (114591944).
- 1-Phosphatidyl-1D-myo-inositol 5-phosphate <=> 1-Phosphatidyl-D-myo-inositol 4,5-bisphosphate. ATP + 1-Phosphatidyl-1D-myo-inositol 5-phosphate <=> ADP + 1-Phosphatidyl-D-myo-inositol 4,5-bisphosphate (R05803, EC 2.7.1.149). Catalysed by 1-phosphatidylinositol-5-phosphate 4-kinase: PIP4K2C (114592941), PIP4K2A (114607041), PIP4K2B (114608062).
- (S)-2-Aminobutanoate <=> 2-Oxobutanoate. (S)-2-Aminobutanoate + 2-Oxoglutarate <=> 2-Oxobutanoate + L-Glutamate (R10991, EC 2.6.1.42). Catalysed by branched-chain amino acid aminotransferase: BCAT2, BCAT1.
- (S)-2-Aminobutanoate <=> 2-Oxobutanoate. L-Alanine + 2-Oxobutanoate <=> Pyruvate + (S)-2-Aminobutanoate (R10992, EC 2.6.1.44). Catalysed by alanine-glyoxylate transaminase / (R)-3-amino-2-methylpropionate-pyruvate transaminase: AGXT2.
- (S)-2-Aminobutanoate <=> gamma-L-Glutamyl-L-2-aminobutyrate. ATP + L-Glutamate + (S)-2-Aminobutanoate <=> ADP + Orthophosphate + gamma-L-Glutamyl-L-2-aminobutyrate (R10993, EC 6.3.2.2). Catalysed by glutamate---cysteine ligase catalytic subunit: GCLC; glutamate---cysteine ligase regulatory subunit: GCLM.
- gamma-L-Glutamyl-L-2-aminobutyrate <=> Ophthalmate. ATP + gamma-L-Glutamyl-L-2-aminobutyrate + Glycine <=> ADP + Orthophosphate + Ophthalmate (R10994, EC 6.3.2.3). Catalysed by glutathione synthase: GSS.
- 1-Phosphatidyl-1D-myo-inositol 3,5-bisphosphate <=> 1-Phosphatidyl-1D-myo-inositol 3-phosphate. 1-Phosphatidyl-1D-myo-inositol 3,5-bisphosphate + H2O <=> 1-Phosphatidyl-1D-myo-inositol 3-phosphate + Orthophosphate (R12124, EC 3.1.3.-). Catalysed by phosphatidylinositol 3,5-bisphosphate 5-phosphatase: FIG4 (114594029).
- Polyprenol <=> Dolichol. Dolichol + NADP+ <=> Polyprenol + NADPH + H+ (R12299, EC 1.3.1.94). Catalysed by 3-oxo-5-alpha-steroid 4-dehydrogenase 3 / polyprenol reductase: SRD5A3.
- Dolichol <=> Dolichyl phosphate. CTP + Dolichol <=> CDP + Dolichyl phosphate (R01018, EC 2.7.1.108). Catalysed by dolichol kinase: DOLK (114589290).
- Dolichal <=> ditrans,polycis-Polyprenal. Dolichal + NADP+ <=> ditrans,polycis-Polyprenal + NADPH + H+ (R13444, EC 1.3.1.94). Catalysed by 3-oxo-5-alpha-steroid 4-dehydrogenase 3 / polyprenol reductase: SRD5A3.
- C22972 <=> C22966 + Hexadecanoic acid. C22972 + H2O <=> C22966 + Hexadecanoic acid (R12687, EC 3.-.-.-). Catalysed by GPI inositol-deacylase: PGAP1.
- C22966 <=> C22967. C22966 + H2O <=> C22967 + Unsaturated fatty acid (R13395, EC 3.1.1.-). Catalysed by post-GPI attachment to proteins factor 3: PGAP3.
- Daidzin <=> Daidzein. Daidzin + H2O <=> Daidzein + beta-D-Glucose (R13051, EC 3.2.1.21). Catalysed by beta-glucosidase: 114601627; beta-glucosidase: 114604044.
- Sialyl-3-paragloboside <=> IV4GalNAcb-SPG ganglioside. Sialyl-3-paragloboside + UDP-N-acetyl-D-galactosamine <=> IV4GalNAcb-SPG ganglioside + UDP (R13169, EC 2.4.1.165). Catalysed by beta-1,4-N-acetylgalactosaminyltransferase 2: B4GALNT2 (114608016).
- 5alpha-Pregnane-3,20-dione <=> 5alpha-Pregnan-17alpha-ol-3,20-dione. 5alpha-Pregnane-3,20-dione + [Reduced NADPH---hemoprotein reductase] + Oxygen <=> 5alpha-Pregnan-17alpha-ol-3,20-dione + [Oxidized NADPH---hemoprotein reductase] + H2O (R13212, EC 1.14.14.19). Catalysed by steroid 17alpha-monooxygenase / 17alpha-hydroxyprogesterone deacetylase: CYP17A1.
- (GlcN)1 (Man)3 (EtN)2 (P)2 (protein)1 (Ino-P)1 <=> (GalNAc)1 (GlcN)1 (Man)3 (EtN)2 (P)2 (protein)1 (Ino-P)1. UDP-N-acetyl-D-galactosamine + G13046 <=> UDP + G13350 (R13390). Catalysed by post-GPI attachment to proteins factor 4: PGAP4 (114587849).
- 21-Deoxycortisol <=> 11beta-Hydroxyandrost-4-ene-3,17-dione. 21-Deoxycortisol + [Reduced NADPH---hemoprotein reductase] + Oxygen <=> 11beta-Hydroxyandrost-4-ene-3,17-dione + Acetate + [Oxidized NADPH---hemoprotein reductase] + H2O (R13460, EC 1.14.14.32). Catalysed by steroid 17alpha-monooxygenase / 17alpha-hydroxyprogesterone deacetylase: CYP17A1.
- Acyl-[acyl-carrier protein] + Malonyl-[acyl-carrier protein] <=> 3-Oxoacyl-[acyl-carrier protein] + CO2 + Acyl-carrier protein (R02768, EC 2.3.1.179). Catalysed by 3-oxoacyl-[acyl-carrier-protein] synthase II: OXSM.

Other genes on the map
- UQCRFS1 (114602258): cytochrome b-c1 complex subunit Rieske, mitochondrial [K00411; EC 7.1.1.8]
- CYTB (7056472): ubiquinol-cytochrome c reductase cytochrome b subunit [K00412]
- CYC1 (114600122): ubiquinol-cytochrome c reductase cytochrome c1 subunit [K00413]
- UQCRC1 (114591716): ubiquinol-cytochrome c reductase core subunit 1 [K00414]
- UQCRC2 (114584186): ubiquinol-cytochrome c reductase core subunit 2 [K00415]
- UQCRB (114600401): ubiquinol-cytochrome c reductase subunit 7 [K00417]
- UQCRQ (114586394): ubiquinol-cytochrome c reductase subunit 8 [K00418]
- 114592501: cytochrome b-c1 complex subunit 9-like [K00419]
- UQCR11 (114588543): ubiquinol-cytochrome c reductase subunit 10 [K00420]
- SCD (114596999): acyl-CoA desaturase [K00507; EC 1.14.19.1]
- SCD5 (114604141): stearoyl-CoA desaturase 5 [K00507; EC 1.14.19.1]
- B3GAT1 (114585924): galactosylgalactosylxylosylprotein 3-beta-glucuronosyltransferase 1 isoform X1 [K00735; EC 2.4.1.135]
- 114595811: LOW QUALITY PROTEIN: galactosylgalactosylxylosylprotein 3-beta-glucuronosyltransferase 1-like [K00735; EC 2.4.1.135]
- 114595812: galactosylgalactosylxylosylprotein 3-beta-glucuronosyltransferase 1-like [K00735; EC 2.4.1.135]
- 114595813: galactosylgalactosylxylosylprotein 3-beta-glucuronosyltransferase 1-like isoform X1 [K00735; EC 2.4.1.135]
- ST6GAL2 (114596422): beta-galactoside alpha-2,6-sialyltransferase 2 isoform X1 [K00779; EC 2.4.3.1]
- ATP4A (114602396): LOW QUALITY PROTEIN: potassium-transporting ATPase alpha chain 1 [K01542; EC 7.2.2.19]
- ATP4B (114596444): potassium-transporting ATPase subunit beta [K01543; EC 7.2.2.19]
- ATP12A (114585731): LOW QUALITY PROTEIN: potassium-transporting ATPase alpha chain 2 [K01544; EC 7.2.2.19]
- GLCE (114584097): D-glucuronyl C5-epimerase [K01793; EC 5.1.3.17]
- ATP8 (7056464): F-type H+-transporting ATPase subunit 8 [K02125]
- ATP6 (7056465): F-type H+-transporting ATPase subunit a [K02126]
- ATP5PB (114599362): F-type H+-transporting ATPase subunit b [K02127]
- ATP5MC1 (114581562): F-type H+-transporting ATPase subunit c [K02128]
- ATP5MC2 (114593056): F-type H+-transporting ATPase subunit c [K02128]
- ATP5MC3 (114606657): F-type H+-transporting ATPase subunit c [K02128]
- 114587884: ATP synthase subunit e, mitochondrial-like [K02129]
- ATP5MF (114584015): F-type H+-transporting ATPase subunit f [K02130]
- ATP5PF (114596011): F-type H+-transporting ATPase subunit 6 [K02131]
- ATP5F1A (114606396): F-type H+-transporting ATPase subunit alpha [K02132]
- ATP5F1B (114586687): ATP synthase subunit beta, mitochondrial [K02133; EC 7.1.2.2]
- ATP5F1D (114603893): F-type H+-transporting ATPase subunit delta [K02134]
- ATP5F1E (114599691): F-type H+-transporting ATPase subunit epsilon [K02135]
- ATP5F1C (114605332): F-type H+-transporting ATPase subunit gamma [K02136]
- ATP5PO (114596064): F-type H+-transporting ATPase subunit O [K02137]
- ATP5PD (114590591): F-type H+-transporting ATPase subunit d [K02138]
- ATP5MG (114585241): F-type H+-transporting ATPase subunit g [K02140]
- ATP6V1H (114600614): V-type H+-transporting ATPase subunit H [K02144]
- 114586258: V-type proton ATPase catalytic subunit A-like isoform X1 [K02145; EC 7.1.2.2]
- ATP6V1A (114588141): V-type proton ATPase catalytic subunit A [K02145; EC 7.1.2.2]
- ATP6V0D2 (114600456): V-type H+-transporting ATPase subunit d [K02146]
- ATP6V0D1 (114601879): V-type H+-transporting ATPase subunit d [K02146]
- ATP6V1B2 (114585239): V-type H+-transporting ATPase subunit B [K02147]
- ATP6V1B1 (114604406): V-type H+-transporting ATPase subunit B [K02147]
- ATP6V1C2 (114593796): V-type H+-transporting ATPase subunit C [K02148]
- ATP6V1C1 (114600346): V-type H+-transporting ATPase subunit C [K02148]
- ATP6V1E1 (114605954): V-type H+-transporting ATPase subunit E [K02150]
- ATP6V1F (114605456): V-type H+-transporting ATPase subunit F [K02151]
- ATP6V1G1 (114589077): V-type H+-transporting ATPase subunit G [K02152]
- ATP6V1G2 (114592066): V-type H+-transporting ATPase subunit G [K02152]
- ATP6V1G3 (114598658): V-type H+-transporting ATPase subunit G [K02152]
- ATP6V0E1 (114591060): V-type H+-transporting ATPase subunit e [K02153]
- 114597613: V-type H+-transporting ATPase subunit e [K02153]
- ATP6V0A1 (114581782): V-type H+-transporting ATPase subunit a [K02154]
- ATP6V0A2 (114586165): V-type H+-transporting ATPase subunit a [K02154]
- TCIRG1 (114602205): V-type H+-transporting ATPase subunit a [K02154]
- ATP6V0A4 (114605428): V-type H+-transporting ATPase subunit a [K02154]
- ATP6V0C (114583922): V-type H+-transporting ATPase 16kDa proteolipid subunit [K02155]
- COX1 (7056462): cytochrome c oxidase subunit I [K02256; EC 7.1.1.9]
- COX2 (7056463): cytochrome c oxidase subunit 2 [K02261]
- COX3 (7056466): cytochrome c oxidase subunit 3 [K02262]
- COX5A (114604154): cytochrome c oxidase subunit 5a [K02264]
- COX6A2 (114581613): cytochrome c oxidase subunit 6A, mitochondrial-like [K02266]
- COX6B2 (114582698): cytochrome c oxidase subunit 6B1-like isoform X1 [K02267]
- COX6C (114600380): cytochrome c oxidase subunit 6c [K02268]
- COX7A2L (114594722): cytochrome c oxidase subunit 7A-related protein, mitochondrial isoform X1 [K02270]
- COX7B (114589322): cytochrome c oxidase subunit 7b [K02271]
- COX7C (114606685): cytochrome c oxidase subunit 7c [K02272]
- GNPDA1 (114591231): glucosamine-6-phosphate isomerase 1 [K02564; EC 3.5.99.6]
- GNPDA2 (114604053): glucosamine-6-phosphate isomerase 2 [K02564; EC 3.5.99.6]
- NDST1 (114591354): bifunctional heparan sulfate N-deacetylase\/N-sulfotransferase 1 isoform X1 [K02576; EC 3.5.1.-, 2.8.2.8]
- NDST2 (114597033): bifunctional heparan sulfate N-deacetylase\/N-sulfotransferase 2 [K02577; EC 3.5.1.-, 2.8.2.8]
- 114604745: bifunctional heparan sulfate N-deacetylase\/N-sulfotransferase 3 isoform X1 [K02578; EC 3.5.1.-, 2.8.2.8]
- NDST4 (114604012): bifunctional heparan sulfate N-deacetylase\/N-sulfotransferase 4 isoform X1 [K02579; EC 3.5.1.-, 2.8.2.8]
- SLC33A1 (114597907): MFS transporter, PAT family, solute carrier family 33 (acetyl-CoA transportor), member 1 [K03372; EC 2.3.1.-]
- ATP6V0B (114599123): V-type H+-transporting ATPase 21kDa proteolipid subunit [K03661]
- ATP6AP1 (114587463): V-type H+-transporting ATPase S1 subunit [K03662]
- 114605943: V-type H+-transporting ATPase S1 subunit [K03662]
- ST3GAL6 (114595865): type 2 lactosamine alpha-2,3-sialyltransferase [K03792; EC 2.4.3.6]
- NDUFS4 (114606329): NADH dehydrogenase (ubiquinone) Fe-S protein 4 [K03937]
- NDUFS5 (114601696): NADH dehydrogenase (ubiquinone) Fe-S protein 5 [K03938]
- NDUFS6 (114601053): NADH dehydrogenase (ubiquinone) Fe-S protein 6 [K03939]
- NDUFV3 (114596119): NADH dehydrogenase (ubiquinone) flavoprotein 3 [K03944]
- 114587333: NADH dehydrogenase (ubiquinone) 1 alpha subcomplex subunit 1 [K03945]
- NDUFA1 (114589076): NADH dehydrogenase (ubiquinone) 1 alpha subcomplex subunit 1 [K03945]
- NDUFA2 (114601151): NADH dehydrogenase (ubiquinone) 1 alpha subcomplex subunit 2 [K03946]
- NDUFA3 (114581646): NADH dehydrogenase (ubiquinone) 1 alpha subcomplex subunit 3 [K03947]
- COXFA4L2 (114592694): NADH dehydrogenase (ubiquinone) 1 alpha subcomplex subunit 4 [K03948]
- COXFA4 (114607464): NADH dehydrogenase (ubiquinone) 1 alpha subcomplex subunit 4 [K03948]
- NDUFA5 (114605673): NADH dehydrogenase (ubiquinone) 1 alpha subcomplex subunit 5 [K03949]
- NDUFA6 (114605679): NADH dehydrogenase (ubiquinone) 1 alpha subcomplex subunit 6 [K03950]
- NDUFA7 (114588432): NADH dehydrogenase (ubiquinone) 1 alpha subcomplex subunit 7 [K03951]
- 114605494: NADH dehydrogenase (ubiquinone) 1 alpha subcomplex subunit 7 [K03951]
- NDUFA8 (114588837): NADH dehydrogenase (ubiquinone) 1 alpha subcomplex subunit 8 [K03952]
- NDUFA9 (114596919): NADH dehydrogenase (ubiquinone) 1 alpha subcomplex subunit 9 [K03953]
- NDUFA10 (114602704): NADH dehydrogenase (ubiquinone) 1 alpha subcomplex subunit 10 [K03954]
- NDUFAB1 (114584569): NADH dehydrogenase (ubiquinone) 1 alpha/beta subcomplex 1, acyl-carrier protein [K03955]
- NDUFA11 (114588716): NADH dehydrogenase (ubiquinone) 1 alpha subcomplex subunit 11 [K03956]
- NDUFB1 (114590870): NADH dehydrogenase (ubiquinone) 1 beta subcomplex subunit 1 [K03957]
- NDUFB2 (114604964): NADH dehydrogenase (ubiquinone) 1 beta subcomplex subunit 2 [K03958]
- NDUFB3 (114607676): NADH dehydrogenase (ubiquinone) 1 beta subcomplex subunit 3 [K03959]
- NDUFB4 (114587752): NADH dehydrogenase (ubiquinone) 1 beta subcomplex subunit 4 [K03960]
- 114590169: NADH dehydrogenase (ubiquinone) 1 beta subcomplex subunit 4 [K03960]
- NDUFB5 (114598018): NADH dehydrogenase (ubiquinone) 1 beta subcomplex subunit 5 [K03961]
- NDUFB6 (114587546): NADH dehydrogenase (ubiquinone) 1 beta subcomplex subunit 6 [K03962]
- NDUFB7 (114590789): NADH dehydrogenase (ubiquinone) 1 beta subcomplex subunit 7 [K03963]
- NDUFB8 (114597001): NADH dehydrogenase (ubiquinone) 1 beta subcomplex subunit 8 [K03964]
- NDUFB9 (114600267): NADH dehydrogenase (ubiquinone) 1 beta subcomplex subunit 9 [K03965]
- NDUFB10 (114584584): NADH dehydrogenase (ubiquinone) 1 beta subcomplex subunit 10 [K03966]
- NDUFC1 (114604311): NADH dehydrogenase (ubiquinone) 1 subunit C1 [K03967]
- NDUFC2 (114595571): NADH dehydrogenase (ubiquinone) 1 subunit C2 [K03968]
- GPAA1 (114600120): GPI-anchor transamidase subunit GAA1 [K05289]
- PIGK (114598836): GPI-anchor transamidase subunit K [K05290]
- PIGS (114585478): GPI-anchor transamidase subunit S [K05291]
- PIGT (114599564): GPI-anchor transamidase subunit T [K05292]
- PIGU (114599515): GPI-anchor transamidase subunit U [K05293]
- B4GALNT3 (114605389): beta-1,4-N-acetylgalactosaminyltransferase 3 isoform X1 [K09656; EC 2.4.1.244]
- B4GALNT4 (114600280): N-acetyl-beta-glucosaminyl-glycoprotein 4-beta-N-acetylgalactosaminyltransferase 1 isoform X1 [K09657; EC 2.4.1.244]
- CHST8 (114601818): carbohydrate 4-sulfotransferase 8 [K09672; EC 2.8.2.-]
- CHST10 (114596384): carbohydrate 3-sulfotransferase 10 [K09674; EC 2.8.2.-]
- B3GAT2 (114593863): galactosylgalactosylxylosylprotein 3-beta-glucuronosyltransferase 2 [K10157; EC 2.4.1.135]
- 114584095: acyl-CoA (8-3)-desaturase-like [K10224; EC 1.14.19.44]
- 114584100: acyl-CoA (8-3)-desaturase-like [K10224; EC 1.14.19.44]
- 114600543: acyl-CoA (8-3)-desaturase-like [K10224; EC 1.14.19.44]
- 114600551: acyl-CoA (8-3)-desaturase-like [K10224; EC 1.14.19.44]
- 114600556: acyl-CoA (8-3)-desaturase-like isoform X1 [K10224; EC 1.14.19.44]
- 114600565: acyl-CoA (8-3)-desaturase-like isoform X1 [K10224; EC 1.14.19.44]
- NDUFB11 (114587529): NADH dehydrogenase (ubiquinone) 1 beta subcomplex subunit 11 [K11351]
- NDUFA12 (114605966): NADH dehydrogenase (ubiquinone) 1 alpha subcomplex subunit 12 [K11352]
- NDUFA13 (114588527): NADH dehydrogenase (ubiquinone) 1 alpha subcomplex subunit 13 [K11353]
- PDHX (114596487): dihydrolipoamide dehydrogenase-binding protein of pyruvate dehydrogenase complex [K13997]
- PFKFB1 (114588163): 6-phosphofructo-2-kinase\/fructose-2, 6-bisphosphatase 1 isoform X1 [K19028; EC 2.7.1.105, 3.1.3.46]
- PFKFB2 (114599334): 6-phosphofructo-2-kinase\/fructose-2, 6-bisphosphatase 2 isoform X1 [K19029; EC 2.7.1.105, 3.1.3.46]
- PFKFB4 (114591605): 6-phosphofructo-2-kinase\/fructose-2, 6-bisphosphatase 4 isoform X1 [K19030; EC 2.7.1.105, 3.1.3.46]
- 114602629: fumarylacetoacetate hydrolase domain-containing protein 2 isoform X1 [K29029; EC 5.3.2.2]

The pathway described above: Metabolic pathways - Podarcis muralis (common wall lizard)
KEGG pathway pmua01100

Modules complete in this genome
- Steroid hormone biosynthesis, cholesterol => pregnenolone => progesterone (M00107)
- C21-Steroid hormone biosynthesis, progesterone => cortisol/cortisone (M00109)
- Serine biosynthesis, glycerate-3P => serine (M00020)
- GABA (gamma-Aminobutyrate) shunt (M00027)
- Thyroid hormone biosynthesis, tyrosine => triiodothyronine/thyroxine (M00043)
- Urea cycle (M00029)
- Methionine degradation (M00035)
- Ubiquinone biosynthesis, eukaryotes, 4-hydroxybenzoate + polyprenyl-PP => ubiquinone (M00128)
- Ascorbate biosynthesis, animals, glucose-1P => ascorbate (M00129)
- Pyrimidine degradation, uracil => beta-alanine, thymine => 3-aminoisobutanoate (M00046)
- De novo purine biosynthesis, PRPP + glutamine => IMP (M00048)
- Adenine ribonucleotide biosynthesis, IMP => ADP,ATP (M00049)
- Guanine ribonucleotide biosynthesis, IMP => GDP,GTP (M00050)
- Pyrimidine ribonucleotide biosynthesis, UMP => UDP/UTP,CDP/CTP (M00052)
- Inositol phosphate metabolism, PI=> PIP2 => Ins(1,4,5)P3 => Ins(1,3,4,5)P4 (M00130)
- Inositol phosphate metabolism, Ins(1,3,4,5)P4 => Ins(1,3,4)P3 => myo-inositol (M00131)
- Inositol phosphate metabolism, Ins(1,3,4)P3 => phytate (M00132)
- Polyamine biosynthesis, arginine => ornithine => putrescine (M00134)
- Lysine degradation, lysine => saccharopine => acetoacetyl-CoA (M00032)
- Deoxyribonucleotide biosynthesis, ADP/GDP/CDP/UDP => dATP/dGTP/dCTP/dUTP (M00053)
- Methionine salvage pathway (M00034)
- Leucine degradation, leucine => acetoacetate + acetyl-CoA (M00036)
- beta-Oxidation, acyl-CoA synthesis (M00086)
- GABA biosynthesis, eukaryotes, putrescine => GABA (M00135)
- GPI-anchor biosynthesis, core oligosaccharide (M00065)
- Lactosylceramide biosynthesis (M00066)
- C1-unit interconversion, eukaryotes (M00141)
- NADH:ubiquinone oxidoreductase, mitochondria (M00142)
- N-glycan precursor biosynthesis (M00055)
- Glycosaminoglycan biosynthesis, linkage tetrasaccharide (M00057)
- Glycosaminoglycan biosynthesis, chondroitin sulfate backbone (M00058)
- Glycosaminoglycan biosynthesis, heparan sulfate backbone (M00059)
- Cysteine biosynthesis, homocysteine + serine => cysteine (M00338)
- Melatonin biosynthesis, animals, tryptophan => serotonin => melatonin (M00037)
- Tryptophan metabolism, tryptophan => kynurenine => 2-aminomuconate (M00038)
- Catecholamine biosynthesis, tyrosine => dopamine => noradrenaline => adrenaline (M00042)
- Tyrosine degradation, tyrosine => homogentisate (M00044)
- Histidine degradation, histidine => N-formiminoglutamate => glutamate (M00045)
- Creatine pathway (M00047)
- NADH dehydrogenase (ubiquinone) Fe-S protein/flavoprotein complex, mitochondria (M00143)
- NADH dehydrogenase (ubiquinone) 1 alpha subcomplex (M00146)
- NADH dehydrogenase (ubiquinone) 1 beta subcomplex (M00147)
- Citrate cycle, first carbon oxidation, oxaloacetate => 2-oxoglutarate (M00010)
- Glycolysis, core module involving three-carbon compounds (M00002)
- Gluconeogenesis, oxaloacetate => fructose-6P (M00003)
- Pentose phosphate pathway (Pentose phosphate cycle) (M00004)
- PRPP biosynthesis, ribose-5P => PRPP (M00005)
- Pentose phosphate pathway, oxidative phase, glucose-6P => ribulose-5P (M00006)
- Glycolysis (Embden-Meyerhof pathway), glucose => pyruvate (M00001)
- Glutathione biosynthesis, glutamate => glutathione (M00118)
- Fatty acid elongation in endoplasmic reticulum (M00415)
- Pentose phosphate pathway, non-oxidative phase, fructose-6P => ribose-5P (M00007)
- Cholecalciferol biosynthesis (M00103)
- Glucuronate pathway (uronate pathway) (M00014)
- Proline biosynthesis, glutamate => proline (M00015)
- Coenzyme A biosynthesis, pantothenate => CoA (M00120)
- C5 isoprenoid biosynthesis, mevalonate pathway (M00095)
- Acylglycerol degradation (M00098)
- Sphingosine biosynthesis (M00099)
- Sphingosine degradation (M00100)
- Cholesterol biosynthesis, FPP => cholesterol (M00101)
- Propanoyl-CoA metabolism, propanoyl-CoA => succinyl-CoA (M00741)
- Purine degradation, xanthine => urea (M00546)
- Cytochrome bc1 complex respiratory unit (M00151)
- UDP-Glc biosynthesis, Glc => UDP-Glc (M00549)
- Betaine biosynthesis, choline => betaine (M00555)
- Glycine cleavage system (M00621)
- Galactose degradation, Leloir pathway, galactose => alpha-D-glucose-1P (M00632)
- UDP-Gal biosynthesis, Gal => UDP-Gal (M00554)
- Sulfoglycolipids biosynthesis, ceramide/1-alkyl-2-acylglycerol => sulfatide/seminolipid (M00067)
- Glycosphingolipid biosynthesis, globo-series, LacCer => Gb4Cer (M00068)
- Glycosphingolipid biosynthesis, ganglio series, LacCer => GT3 (M00069)
- Glycosphingolipid biosynthesis, lacto-series, LacCer => Lc4Cer (M00070)
- Glycosphingolipid biosynthesis, neolacto-series, LacCer => nLc4Cer (M00071)
- N-glycosylation by oligosaccharyltransferase (M00072)
- N-glycan precursor trimming (M00073)
- N-glycan biosynthesis, complex type (M00075)
- Dermatan sulfate degradation (M00076)
- Chondroitin sulfate degradation (M00077)
- F-type ATPase, eukaryotes (M00158)
- Heparan sulfate degradation (M00078)
- Keratan sulfate degradation (M00079)
- Fatty acid biosynthesis, initiation (M00082)
- Fatty acid biosynthesis, elongation (M00083)
- Pyruvate oxidation, pyruvate => acetyl-CoA (M00307)
- Fatty acid elongation in mitochondria (M00085)
- beta-Oxidation (M00087)
- Triacylglycerol biosynthesis (M00089)
- Phosphatidylcholine (PC) biosynthesis, choline => PC (M00090)
- Phosphatidylcholine (PC) biosynthesis, PE => PC (M00091)
- Phosphatidylethanolamine (PE) biosynthesis, ethanolamine => PE (M00092)
- Ceramide biosynthesis (M00094)
- beta-Oxidation, peroxisome, VLCFA (M00861)
- Fatty acid biosynthesis in mitochondria, animals (M00873)
- Heme biosynthesis, animals and fungi, glycine => heme (M00868)
- Tetrahydrobiopterin biosynthesis, GTP => BH4 (M00842)
- Arginine biosynthesis, ornithine => arginine (M00844)
- Glycogen degradation, glycogen => glucose-6P (M00855)
- Glycogen biosynthesis, glucose-1P => glycogen/starch (M00854)
- Lipoic acid biosynthesis, eukaryotes, octanoyl-ACP => dihydrolipoyl-H (M00882)
- Lipoic acid biosynthesis, animals and bacteria, octanoyl-ACP => dihydrolipoyl-H => dihydrolipoyl-E2 (M00883)
- Molybdenum cofactor biosynthesis, GTP => molybdenum cofactor (M00880)
- UDP-GlcNAc biosynthesis, eukaryotes, Fru-6P => UDP-GlcNAc (M00892)
- O-glycan biosynthesis, mannose type (core M3) (M00872)
- beta-Oxidation, peroxisome, tri/dihydroxycholestanoyl-CoA => choloyl/chenodeoxycholoyl-CoA (M00862)
- Pyrimidine deoxyribonucleotide biosynthesis, UDP => dTTP (M00938)
- Proline degradation, proline => glutamate (M00970)
- Proline metabolism (M00972)
- Guanine ribonucleotide degradation, GMP => Urate (M00959)
- CMP-Neu5Ac/Neu5Gc biosynthesis, animals, UDP-GlcNAc => CMP-Neu5Ac => CMP-Neu5Gc (M00955)
- Betaine metabolism, animals, betaine => glycine (M00974)
- Adenine ribonucleotide degradation, AMP => Urate (M00958)
- NAD biosynthesis, tryptophan => quinolinate => NAD (M00912)
- GDP-L-Fuc biosynthesis, GDP-Man => GDP-L-Fuc (M01016)
- C19-Steroid hormone biosynthesis (androgen backdoor pathway), pregnenolone => androsterone => dihydrotestosterone (M00977)
- GPI-anchor remodeling (M00983)
- UDP-GlcNAc biosynthesis, GlcNAc => UDP-GlcNAc (M01003)
- GDP-Man biosynthesis, Man => GDP-Man (M01015)
- GDP-L-Fuc biosynthesis, L-Fuc => GDP-L-Fuc (M01001)
- GDP-Man biosynthesis, Fru-6P => GDP-Man (M01000)
- C19-Steroid hormone biosynthesis, pregnenolone => testosterone => dihydrotestosterone (M00976)
